# Metabolic pathways - Psychrobacillus sp. AK 1817 (part 6 of 6)
KEGG pathway psyh01100
Organism: Psychrobacillus sp. AK 1817 (Prokaryotes > Bacteria > Bacilli > Psychrobacillus)
Projected from a reference pathway through KEGG orthologs, so not all of it need apply to this organism.

[Further reactions]
- Propanoate <=> Propanoyl-CoA. ATP + Propanoate + CoA <=> AMP + Diphosphate + Propanoyl-CoA (R00925, EC 6.2.1.1). Catalysed by acetyl-CoA synthetase: D0S48_19515, D0S48_19735.
- Propanoate <=> Propanoyl phosphate. ATP + Propanoate <=> ADP + Propanoyl phosphate (R01353, EC 2.7.2.1). Catalysed by acetate kinase: D0S48_19775.
- D-Tagatose 6-phosphate <=> D-Tagatose 1,6-bisphosphate. D-Tagatose 6-phosphate + ATP <=> D-Tagatose 1,6-bisphosphate + ADP (R03236, EC 2.7.1.11). Catalysed by 6-phosphofructokinase 1: pfkA.
- D-Tagatose 6-phosphate <=> D-Tagatose 1,6-bisphosphate. CTP + D-Tagatose 6-phosphate <=> CDP + D-Tagatose 1,6-bisphosphate (R03237, EC 2.7.1.11). Catalysed by 6-phosphofructokinase 1: pfkA.
- D-Tagatose 6-phosphate <=> D-Tagatose 1,6-bisphosphate. UTP + D-Tagatose 6-phosphate <=> UDP + D-Tagatose 1,6-bisphosphate (R03238, EC 2.7.1.11). Catalysed by 6-phosphofructokinase 1: pfkA.
- D-Tagatose 6-phosphate <=> D-Tagatose 1,6-bisphosphate. ITP + D-Tagatose 6-phosphate <=> IDP + D-Tagatose 1,6-bisphosphate (R03239, EC 2.7.1.11). Catalysed by 6-phosphofructokinase 1: pfkA.
- myo-Inositol 4-phosphate <=> myo-Inositol. myo-Inositol 4-phosphate + H2O <=> myo-Inositol + Orthophosphate (R01186, EC 3.1.3.25). Catalysed by myo-inositol-1(or 4)-monophosphatase: D0S48_06225.
- 4-Aminobutyraldehyde <=> 4-Aminobutanoate. 4-Aminobutyraldehyde + NADP+ + H2O <=> 4-Aminobutanoate + NADPH + H+ (R01986, EC 1.2.1.3). Catalysed by aldehyde dehydrogenase (NAD+): D0S48_01800, D0S48_06620, D0S48_07765.
- 4-Aminobutyraldehyde <=> 4-Aminobutanoate. 4-Aminobutyraldehyde + NAD+ + H2O <=> 4-Aminobutanoate + NADH + H+ (R02549, EC 1.2.1.3). Catalysed by aldehyde dehydrogenase (NAD+): D0S48_01800, D0S48_06620, D0S48_07765.
- Putrescine <=> N-Acetylputrescine. Acetyl-CoA + Putrescine <=> CoA + N-Acetylputrescine (R01154, EC 2.3.1.57). Catalysed by diamine N-acetyltransferase: D0S48_01320, D0S48_04655, D0S48_18115.
- 5-Hydroxy-N-formylkynurenine <=> 5-Hydroxykynurenine. 5-Hydroxy-N-formylkynurenine + H2O <=> 5-Hydroxykynurenine + Formate (R04911, EC 3.5.1.9). Catalysed by arylformamidase: D0S48_09620, kynB.
- 3,4-Dihydroxymandelaldehyde <=> 3,4-Dihydroxyphenylethyleneglycol. 3,4-Dihydroxyphenylethyleneglycol + NAD+ <=> 3,4-Dihydroxymandelaldehyde + NADH + H+ (R04880, EC 1.1.1.1). Catalysed by S-(hydroxymethyl)glutathione dehydrogenase / alcohol dehydrogenase: D0S48_06465, D0S48_16985.
- L-Glutamate 5-semialdehyde <=> L-Glutamate. L-Glutamate 5-semialdehyde + NAD+ + H2O <=> L-Glutamate + NADH + H+ (R00245, EC 1.2.1.88). Catalysed by 1-pyrroline-5-carboxylate dehydrogenase: pruA.
- 3'-Phosphoadenylyl sulfate <=> Adenylyl sulfate. 3'-Phosphoadenylyl sulfate + H2O <=> Adenylyl sulfate + Orthophosphate (R00508, EC 3.1.3.7). Catalysed by bifunctional oligoribonuclease and PAP phosphatase NrnA: D0S48_19820.
- sn-Glycerol 3-phosphate <=> Glycerone phosphate. sn-Glycerol 3-phosphate + NAD+ <=> Glycerone phosphate + NADH + H+ (R00842, EC 1.1.1.94). Catalysed by glycerol-3-phosphate dehydrogenase (NAD(P)+): D0S48_03720.
- sn-Glycerol 3-phosphate <=> Glycerone phosphate. sn-Glycerol 3-phosphate + NADP+ <=> Glycerone phosphate + NADPH + H+ (R00844, EC 1.1.1.94). Catalysed by glycerol-3-phosphate dehydrogenase (NAD(P)+): D0S48_03720.
- sn-Glycerol 3-phosphate <=> Glycerol. ATP + Glycerol <=> ADP + sn-Glycerol 3-phosphate (R00847, EC 2.7.1.30). Catalysed by glycerol kinase: glpK (D0S48_04305).
- sn-Glycerol 3-phosphate <=> Glycerone phosphate. sn-Glycerol 3-phosphate + FAD <=> Glycerone phosphate + FADH2 (R00848, EC 1.1.5.3). Catalysed by glycerol-3-phosphate dehydrogenase: D0S48_04300, D0S48_10030.
- sn-Glycerol 3-phosphate <=> 1-Acyl-sn-glycerol 3-phosphate. Acyl phosphate + sn-Glycerol 3-phosphate <=> 1-Acyl-sn-glycerol 3-phosphate + Orthophosphate (R12241, EC 2.3.1.275). Catalysed by acyl phosphate:glycerol-3-phosphate acyltransferase: plsY (D0S48_02420), D0S48_09645, D0S48_11310.
- 1,2-Diacyl-sn-glycerol <=> Phosphatidate. ATP + 1,2-Diacyl-sn-glycerol <=> ADP + Phosphatidate (R02240, EC 2.7.1.107). Catalysed by diacylglycerol kinase (ATP): D0S48_16340.
- Diglucosyldiacylglycerol <=> Glycerophosphoglycoglycerolipid. Phosphatidylglycerol + Diglucosyldiacylglycerol <=> 1,2-Diacyl-sn-glycerol + Glycerophosphoglycoglycerolipid (R05081, EC 2.7.8.20). Catalysed by lipoteichoic acid synthase: D0S48_00990, D0S48_19305.
- alpha-Kojibiosyldiacylglycerol <=> Glycerophosphoglycoglycerolipid. Phosphatidylglycerol + alpha-Kojibiosyldiacylglycerol <=> 1,2-Diacyl-sn-glycerol + Glycerophosphoglycoglycerolipid (R10849, EC 2.7.8.20). Catalysed by lipoteichoic acid synthase: D0S48_00990, D0S48_19305.
- N-Acetyl-D-glucosamine 6-phosphate <=> D-Glucosamine 6-phosphate. N-Acetyl-D-glucosamine 6-phosphate + H2O <=> D-Glucosamine 6-phosphate + Acetate (R02059, EC 3.5.1.25). Catalysed by N-acetylglucosamine-6-phosphate deacetylase: nagA (D0S48_10605).
- N-Acetyl-D-glucosamine 6-phosphate <=> N-Acetyl-D-mannosamine 6-phosphate (R02087, EC 5.1.3.9). Catalysed by N-acylglucosamine-6-phosphate 2-epimerase: D0S48_00015, D0S48_20485.
- N-Acetyl-D-glucosamine 6-phosphate <=> N-Acetylmuramic acid 6-phosphate. (R)-Lactate + N-Acetyl-D-glucosamine 6-phosphate <=> N-Acetylmuramic acid 6-phosphate + H2O (R08555, EC 4.2.1.126). Catalysed by N-acetylmuramic acid 6-phosphate etherase: murQ (D0S48_00095), murQ (D0S48_01565).
- CDP-diacylglycerol <=> Phosphatidylglycerophosphate. CDP-diacylglycerol + sn-Glycerol 3-phosphate <=> CMP + Phosphatidylglycerophosphate (R01801, EC 2.7.8.5). Catalysed by CDP-diacylglycerol---glycerol-3-phosphate 3-phosphatidyltransferase: pgsA (D0S48_05140).
- Phosphatidylglycerophosphate <=> Phosphatidylglycerol. Phosphatidylglycerophosphate + H2O <=> Phosphatidylglycerol + Orthophosphate (R02029, EC 3.1.3.27). Catalysed by phosphatidylglycerophosphatase: D0S48_00590.
- Cardiolipin <=> Phosphatidylglycerol. 2 Phosphatidylglycerol <=> Cardiolipin + Glycerol (R07390, EC 2.7.8.-). Catalysed by cardiolipin synthase A/B: cls (D0S48_15120).
- D-Glucose 6-phosphate <=> D-Glucose. ATP + D-Glucose <=> ADP + D-Glucose 6-phosphate (R00299, EC 2.7.1.2). Catalysed by glucokinase: D0S48_14105.
- D-Glucose 6-phosphate <=> D-Fructose 6-phosphate (R00771, EC 5.3.1.9). Catalysed by glucose-6-phosphate isomerase: D0S48_14110.
- D-Ornithine <=> 5-Amino-2-oxopentanoic acid. D-Ornithine + 2-Oxo acid <=> 5-Amino-2-oxopentanoic acid + D-Amino acid (R02459, EC 2.6.1.21). Catalysed by D-alanine transaminase: dat.
- Glutathione <=> Cys-Gly. Glutathione + H2O <=> Cys-Gly + L-Glutamate (R00494, EC 3.4.19.13). Catalysed by gamma-glutamyltranspeptidase / glutathione hydrolase: D0S48_13495.
- Cys-Gly <=> Glycine + L-Cysteine. Cys-Gly + H2O <=> L-Cysteine + Glycine (R00899, EC 3.4.11.1). Catalysed by leucyl aminopeptidase: D0S48_18835.
- Glutathione <=> (5-L-Glutamyl)-L-amino acid. Glutathione + L-Amino acid <=> Cys-Gly + (5-L-Glutamyl)-L-amino acid (R01262, EC 2.3.2.2). Catalysed by gamma-glutamyltranspeptidase / glutathione hydrolase: D0S48_13495.
- R-S-Glutathione <=> R-S-Cysteinylglycine. R-S-Glutathione + H2O <=> R-S-Cysteinylglycine + L-Glutamate (R03916, EC 2.3.2.2). Catalysed by gamma-glutamyltranspeptidase / glutathione hydrolase: D0S48_13495.
- R-S-Cysteinylglycine <=> S-Substituted L-cysteine. R-S-Cysteinylglycine + H2O <=> S-Substituted L-cysteine + Glycine (R04951, EC 3.4.11.1). Catalysed by leucyl aminopeptidase: D0S48_18835.
- Glutathione disulfide <=> Glutathione. Hydrogen peroxide + 2 Glutathione <=> Glutathione disulfide + 2 H2O (R00274, EC 1.11.1.9). Catalysed by glutathione peroxidase: D0S48_04960, D0S48_14270.
- Nitroalkane <=> Nitrite. Ethylnitronate + Oxygen + Reduced FMN <=> Acetaldehyde + Nitrite + FMN + H2O (R00025, EC 1.13.12.16). Catalysed by nitronate monooxygenase: D0S48_20140.
- Peptide <=> L-Proline. Peptide + H2O <=> L-Proline + Peptide (R00135, EC 3.4.11.5). Catalysed by proline iminopeptidase: D0S48_01970, D0S48_04935, D0S48_05030, D0S48_08055.
- (R)-Malate <=> Pyruvate. (R)-Malate + NAD+ <=> Pyruvate + CO2 + NADH + H+ (R00215, EC 1.1.1.83). Catalysed by tartrate dehydrogenase/decarboxylase / D-malate dehydrogenase: D0S48_07775.
- L-Asparagine <=> L-Aspartate. L-Asparagine + H2O <=> L-Aspartate + Ammonia (R00485, EC 3.5.1.1). Catalysed by L-asparaginase: D0S48_03765.
- L-Asparagine <=> L-Aspartate. ATP + L-Aspartate + L-Glutamine + H2O <=> AMP + Diphosphate + L-Asparagine + L-Glutamate (R00578, EC 6.3.5.4). Catalysed by asparagine synthase (glutamine-hydrolysing): D0S48_07330, asnB (D0S48_14540).
- ITP <=> IDP. ITP + H2O <=> IDP + Orthophosphate (R00719, EC 3.6.1.73). Catalysed by inosine/xanthosine triphosphatase: D0S48_19415.
- ITP <=> IMP. ITP + H2O <=> IMP + Diphosphate (R00720, EC 3.6.1.66). Catalysed by XTP/dITP diphosphohydrolase: D0S48_20265.
- ITP <=> IDP. ATP + IDP <=> ADP + ITP (R00722, EC 2.7.4.6). Catalysed by nucleoside-diphosphate kinase: D0S48_03670.
- Ethanol <=> Acetaldehyde. Ethanol + NAD+ <=> Acetaldehyde + NADH + H+ (R00754, EC 1.1.1.1). Catalysed by S-(hydroxymethyl)glutathione dehydrogenase / alcohol dehydrogenase: D0S48_06465, D0S48_16985.
- D-Ribose <=> D-Ribose 5-phosphate. ATP + D-Ribose <=> ADP + D-Ribose 5-phosphate (R01051, EC 2.7.1.15). Catalysed by ribokinase: rbsK (D0S48_16500).
- ADP-ribose <=> D-Ribose 5-phosphate. ADP-ribose + H2O <=> AMP + D-Ribose 5-phosphate (R01054, EC 3.6.1.13, 3.6.1.-). Catalysed by ADP-ribose diphosphatase: D0S48_03930.
- O-Acetyl-L-homoserine <=> L-Homocysteine. O-Acetyl-L-homoserine + Hydrogen sulfide <=> L-Homocysteine + Acetate (R01287, EC 2.5.1.49). Catalysed by O-acetylhomoserine (thiol)-lyase: D0S48_11305.
- 2-Oxosuccinamate <=> Oxaloacetate. 2-Oxosuccinamate + H2O <=> Oxaloacetate + Ammonia (R00348, EC 3.5.1.3). Catalysed by omega-amidase: D0S48_03255.
- Acyl-[acyl-carrier protein] <=> trans-2,3-Dehydroacyl-[acyl-carrier protein]. Acyl-[acyl-carrier protein] + NADP+ <=> trans-2,3-Dehydroacyl-[acyl-carrier protein] + NADPH + H+ (R01404, EC 1.3.1.10, 1.3.1.104). Catalysed by enoyl-[acyl-carrier protein] reductase I: fabI; enoyl-[acyl-carrier protein] reductase III: fabL.
- Cob(I)alamin <=> Cobamide coenzyme. ATP + Cob(I)alamin <=> Triphosphate + Cobamide coenzyme (R01492, EC 2.5.1.17). Catalysed by cob(I)alamin adenosyltransferase: D0S48_09135, D0S48_14420.
- Deoxycytidine <=> dCMP. ATP + Deoxycytidine <=> ADP + dCMP (R01666, EC 2.7.1.74). Catalysed by deoxyadenosine/deoxycytidine kinase: D0S48_12220.
- (R)-S-Lactoylglutathione <=> (R)-Lactate. (R)-S-Lactoylglutathione + H2O <=> Glutathione + (R)-Lactate (R01736, EC 3.1.2.6). Catalysed by hydroxyacylglutathione hydrolase: D0S48_01005.
- 2-Keto-D-gluconic acid <=> D-Gluconic acid. D-Gluconic acid + FAD <=> 2-Keto-D-gluconic acid + FADH2 (R01741, EC 1.1.99.3). Catalysed by gluconate 2-dehydrogenase alpha chain: D0S48_14320, D0S48_14455, D0S48_16065, D0S48_17405; gluconate 2-dehydrogenase gamma chain: D0S48_14325, D0S48_14450, D0S48_16070, D0S48_17410.
- O-Acetyl-L-homoserine <=> L-Homoserine. Acetyl-CoA + L-Homoserine <=> CoA + O-Acetyl-L-homoserine (R01776, EC 2.3.1.31). Catalysed by homoserine O-succinyltransferase/O-acetyltransferase: D0S48_02825.
- O-Acetyl-L-homoserine <=> L-Homocysteine. O-Acetyl-L-homoserine + Thiosulfate + Thioredoxin + H+ <=> L-Homocysteine + Sulfite + Thioredoxin disulfide + Acetate (R02026). Catalysed by cystathionine gamma-synthase: D0S48_09820; O-acetylhomoserine (thiol)-lyase: D0S48_11305.
- Imidazole-4-acetaldehyde <=> Imidazole-4-acetate. Imidazole-4-acetaldehyde + NAD+ + H2O <=> Imidazole-4-acetate + NADH + H+ (R04065, EC 1.2.1.3). Catalysed by aldehyde dehydrogenase (NAD+): D0S48_01800, D0S48_06620, D0S48_07765.
- (S)-Lactaldehyde <=> Methylglyoxal. (S)-Lactaldehyde + NADP+ <=> Methylglyoxal + NADPH + H+ (R02260, EC 1.1.1.283). Catalysed by methylglyoxal/glyoxal reductase: D0S48_17310.
- Nicotinamide-beta-riboside <=> Nicotinamide. Nicotinamide-beta-riboside + Orthophosphate <=> Nicotinamide + alpha-D-Ribose 1-phosphate (R02294, EC 2.4.2.1). Catalysed by purine-nucleoside phosphorylase: deoD.
- Nicotinamide D-ribonucleotide <=> NAD+. ATP + Nicotinamide D-ribonucleotide <=> Diphosphate + NAD+ (R00137, EC 2.7.7.1, 2.7.7.18). Catalysed by nicotinate-nucleotide adenylyltransferase: D0S48_00610, nadD; HTH-type transcriptional regulator, transcriptional repressor of NAD biosynthesis genes: nadR.
- Nicotinamide-beta-riboside <=> Nicotinamide D-ribonucleotide. ATP + Nicotinamide-beta-riboside <=> ADP + Nicotinamide D-ribonucleotide (R02324, EC 2.7.1.22). Catalysed by HTH-type transcriptional regulator, transcriptional repressor of NAD biosynthesis genes: nadR.
- Deoxycytidine <=> Deoxyuridine. Deoxycytidine + H2O <=> Deoxyuridine + Ammonia (R02485, EC 3.5.4.5). Catalysed by cytidine deaminase: D0S48_00790, D0S48_13935.
- Deoxyuridine <=> dUMP. ATP + Deoxyuridine <=> ADP + dUMP (R02099, EC 2.7.1.21). Catalysed by thymidine kinase: D0S48_08995.
- Deoxyuridine <=> Uracil. Deoxyuridine + Orthophosphate <=> Uracil + 2-Deoxy-D-ribose 1-phosphate (R02484, EC 2.4.2.2, 2.4.2.1). Catalysed by pyrimidine-nucleoside phosphorylase: D0S48_03905; purine-nucleoside phosphorylase: deoD.
- (R)-S-Lactoylglutathione <=> Methylglyoxal. (R)-S-Lactoylglutathione <=> Glutathione + Methylglyoxal (R02530, EC 4.4.1.5). Catalysed by lactoylglutathione lyase: D0S48_19485.
- beta-D-Fructose 6-phosphate <=> alpha-D-Glucose 6-phosphate. alpha-D-Glucose 6-phosphate <=> beta-D-Fructose 6-phosphate (R02740, EC 5.3.1.9). Catalysed by glucose-6-phosphate isomerase: D0S48_14110.
- 2-Deoxy-D-ribose 1-phosphate <=> 2-Deoxy-D-ribose 5-phosphate (R02749, EC 5.4.2.7). Catalysed by phosphopentomutase: deoB.
- 2-Deoxy-D-ribose 5-phosphate <=> D-Glyceraldehyde 3-phosphate. 2-Deoxy-D-ribose 5-phosphate <=> D-Glyceraldehyde 3-phosphate + Acetaldehyde (R01066, EC 4.1.2.4). Catalysed by deoxyribose-phosphate aldolase: deoC (D0S48_00740).
- 2-Deoxy-D-ribose 5-phosphate <=> Deoxyribose. 2-Deoxy-D-ribose 5-phosphate + ADP <=> Deoxyribose + ATP (R02750, EC 2.7.1.15). Catalysed by ribokinase: rbsK.
- 3-Oxoacyl-[acyl-carrier protein] <=> (3R)-3-Hydroxyacyl-[acyl-carrier protein]. (3R)-3-Hydroxyacyl-[acyl-carrier protein] + NADP+ <=> 3-Oxoacyl-[acyl-carrier protein] + NADPH + H+ (R02767, EC 1.1.1.100). Catalysed by 3-oxoacyl-[acyl-carrier protein] reductase: fabG, D0S48_05155, D0S48_07030, D0S48_07770, D0S48_12605.
- (3R)-3-Hydroxyacyl-[acyl-carrier protein] <=> trans-2,3-Dehydroacyl-[acyl-carrier protein]. (3R)-3-Hydroxyacyl-[acyl-carrier protein] <=> trans-2,3-Dehydroacyl-[acyl-carrier protein] + H2O (R10208, EC 4.2.1.59). Catalysed by 3-hydroxyacyl-[acyl-carrier-protein] dehydratase: fabZ.
- UDP-N-acetylmuramoyl-L-alanine <=> UDP-N-acetylmuramoyl-L-alanyl-D-glutamate. ATP + UDP-N-acetylmuramoyl-L-alanine + D-Glutamate <=> ADP + Orthophosphate + UDP-N-acetylmuramoyl-L-alanyl-D-glutamate (R02783, EC 6.3.2.9). Catalysed by UDP-N-acetylmuramoylalanine--D-glutamate ligase: D0S48_05975.
- UDP-N-acetylmuramoyl-L-alanyl-gamma-D-glutamyl-L-lysine <=> UDPMurNAc(oyl-L-Ala-D-gamma-Glu-L-Lys-D-Ala-D-Ala). ATP + UDP-N-acetylmuramoyl-L-alanyl-gamma-D-glutamyl-L-lysine + D-Alanyl-D-alanine <=> ADP + Orthophosphate + UDPMurNAc(oyl-L-Ala-D-gamma-Glu-L-Lys-D-Ala-D-Ala) (R04573, EC 6.3.2.10). Catalysed by UDP-N-acetylmuramoyl-tripeptide--D-alanyl-D-alanine ligase: D0S48_15190.
- UDPMurNAc(oyl-L-Ala-D-gamma-Glu-L-Lys-D-Ala-D-Ala) <=> MurAc(oyl-L-Ala-D-gamma-Glu-L-Lys-D-Ala-D-Ala)-diphospho-undecaprenol. UDPMurNAc(oyl-L-Ala-D-gamma-Glu-L-Lys-D-Ala-D-Ala) + di-trans,poly-cis-Undecaprenyl phosphate <=> UMP + MurAc(oyl-L-Ala-D-gamma-Glu-L-Lys-D-Ala-D-Ala)-diphospho-undecaprenol (R05629, EC 2.7.8.13). Catalysed by phospho-N-acetylmuramoyl-pentapeptide-transferase: D0S48_05980.
- MurAc(oyl-L-Ala-D-gamma-Glu-L-Lys-D-Ala-D-Ala)-diphospho-undecaprenol <=> Undecaprenyl-diphospho-N-acetylmuramoyl-(N-acetylglucosamine)-L-alanyl-gamma-D-glutamyl-L-lysyl-D-alanyl-D-alanine. MurAc(oyl-L-Ala-D-gamma-Glu-L-Lys-D-Ala-D-Ala)-diphospho-undecaprenol + UDP-N-acetyl-alpha-D-glucosamine <=> Undecaprenyl-diphospho-N-acetylmuramoyl-(N-acetylglucosamine)-L-alanyl-gamma-D-glutamyl-L-lysyl-D-alanyl-D-alanine + UDP (R05662, EC 2.4.1.227). Catalysed by UDP-N-acetylglucosamine--N-acetylmuramyl-(pentapeptide) pyrophosphoryl-undecaprenol N-acetylglucosamine transferase: D0S48_02960.
- XTP <=> Xanthosine 5'-phosphate. XTP + H2O <=> Xanthosine 5'-phosphate + Diphosphate (R02720, EC 3.6.1.66). Catalysed by XTP/dITP diphosphohydrolase: D0S48_20265.
- Pantetheine <=> Pantetheine 4'-phosphate. ATP + Pantetheine <=> ADP + Pantetheine 4'-phosphate (R02971, EC 2.7.1.33). Catalysed by type III pantothenate kinase: D0S48_11915; type II pantothenate kinase: D0S48_03150.
- UDP-N-acetylmuramoyl-L-alanine <=> UDP-N-acetylmuramate. ATP + UDP-N-acetylmuramate + L-Alanine <=> ADP + Orthophosphate + UDP-N-acetylmuramoyl-L-alanine (R03193, EC 6.3.2.8). Catalysed by UDP-N-acetylmuramate--alanine ligase: D0S48_19445.
- O-Acetyl-L-homoserine <=> L-Cystathionine. O-Acetyl-L-homoserine + L-Cysteine <=> L-Cystathionine + Acetate (R03217, EC 2.5.1.48). Catalysed by cystathionine gamma-synthase: D0S48_09820.
- 4-Trimethylammoniobutanal <=> 4-Trimethylammoniobutanoate. 4-Trimethylammoniobutanal + NAD+ + H2O <=> 4-Trimethylammoniobutanoate + NADH + H+ (R03283, EC 1.2.1.3). Catalysed by aldehyde dehydrogenase (NAD+): D0S48_01800, D0S48_06620, D0S48_07765.
- 3-Hydroxyphenylacetate <=> 3,4-Dihydroxyphenylacetate. 3-Hydroxyphenylacetate + Oxygen + NADH + H+ <=> 3,4-Dihydroxyphenylacetate + NAD+ + H2O (R03299, EC 1.14.14.9). Catalysed by 4-hydroxyphenylacetate 3-monooxygenase: hpaB.
- 2',3'-Cyclic AMP <=> 3'-AMP. 2',3'-Cyclic AMP + H2O <=> 3'-AMP (R03537, EC 3.1.4.16). Catalysed by 2',3'-cyclic-nucleotide 2'-phosphodiesterase / 3'-nucleotidase: D0S48_07860; 2',3'-cyclic-nucleotide 2'-phosphodiesterase: D0S48_05120.
- 3'-AMP <=> Adenosine. 3'-AMP + H2O <=> Adenosine + Orthophosphate (R01562, EC 3.1.3.6). Catalysed by 2',3'-cyclic-nucleotide 2'-phosphodiesterase / 3'-nucleotidase: D0S48_07860.
- 2',3'-Cyclic UMP <=> 3'-UMP. 2',3'-Cyclic UMP + H2O <=> 3'-UMP (R03538, EC 3.1.4.16). Catalysed by 2',3'-cyclic-nucleotide 2'-phosphodiesterase / 3'-nucleotidase: D0S48_07860; 2',3'-cyclic-nucleotide 2'-phosphodiesterase: D0S48_05120.
- 3'-UMP <=> Uridine. 3'-UMP + H2O <=> Uridine + Orthophosphate (R01877, EC 3.1.3.6). Catalysed by 2',3'-cyclic-nucleotide 2'-phosphodiesterase / 3'-nucleotidase: D0S48_07860.
- Carbamate <=> Carbamoyl phosphate. ATP + Carbamate <=> ADP + Carbamoyl phosphate (R01395, EC 6.3.5.5). Catalysed by carbamoyl-phosphate synthase large subunit: D0S48_05850; carbamoyl-phosphate synthase small subunit: D0S48_05855.
- D-Allose 6-phosphate <=> D-Allulose 6-phosphate (R09030, EC 5.3.1.6). Catalysed by ribose 5-phosphate isomerase B: rpiB.
- L-Selenocysteine <=> L-Alanine + Hydrogen selenide. L-Selenocysteine + Reduced acceptor <=> Hydrogen selenide + L-Alanine + Acceptor (R03599, EC 4.4.1.16). Catalysed by cysteine desulfurase / selenocysteine lyase: D0S48_18680.
- Phylloquinone <=> Phylloquinol. Phylloquinone + NADH + H+ <=> Phylloquinol + NAD+ (R03816, EC 1.6.5.2). Catalysed by NAD(P)H dehydrogenase (quinone): D0S48_12535.
- Glutaminyl-tRNA <=> L-Glutamyl-tRNA(Gln). Glutaminyl-tRNA + L-Glutamate + Orthophosphate + ADP <=> L-Glutamyl-tRNA(Gln) + L-Glutamine + ATP + H2O (R03905, EC 6.3.5.7). Catalysed by aspartyl-tRNA(Asn)/glutamyl-tRNA(Gln) amidotransferase subunit A: gatA (D0S48_16310); aspartyl-tRNA(Asn)/glutamyl-tRNA(Gln) amidotransferase subunit B: gatB (D0S48_16315); aspartyl-tRNA(Asn)/glutamyl-tRNA(Gln) amidotransferase subunit C: gatC (D0S48_16305).
- L-Glutamyl-tRNA(Gln) <=> L-Glutamate. ATP + L-Glutamate + tRNA(Gln) <=> AMP + Diphosphate + L-Glutamyl-tRNA(Gln) (R03651, EC 6.1.1.24). Catalysed by nondiscriminating glutamyl-tRNA synthetase: D0S48_13030.
- 2',3'-Cyclic CMP <=> 3'-CMP. 2',3'-Cyclic CMP + H2O <=> 3'-CMP (R03929, EC 3.1.4.16). Catalysed by 2',3'-cyclic-nucleotide 2'-phosphodiesterase / 3'-nucleotidase: D0S48_07860; 2',3'-cyclic-nucleotide 2'-phosphodiesterase: D0S48_05120.
- 3'-CMP <=> Cytidine. 3'-CMP + H2O <=> Cytidine + Orthophosphate (R02370, EC 3.1.3.6). Catalysed by 2',3'-cyclic-nucleotide 2'-phosphodiesterase / 3'-nucleotidase: D0S48_07860.
- 3-Hydroxyisovaleryl-CoA <=> 3-Methylcrotonyl-CoA. 3-Hydroxyisovaleryl-CoA <=> 3-Methylcrotonyl-CoA + H2O (R04137, EC 4.2.1.17). Catalysed by enoyl-CoA hydratase: D0S48_01790.
- (2S,3S)-3-Hydroxy-2-methylbutanoyl-CoA <=> 2-Methylbut-2-enoyl-CoA. (2S,3S)-3-Hydroxy-2-methylbutanoyl-CoA <=> 2-Methylbut-2-enoyl-CoA + H2O (R04204, EC 4.2.1.17). Catalysed by enoyl-CoA hydratase: D0S48_01790.
- 2-Methylbut-2-enoyl-CoA <=> (S)-2-Methylbutanoyl-CoA. (S)-2-Methylbutanoyl-CoA + Acceptor <=> 2-Methylbut-2-enoyl-CoA + Reduced acceptor (R03172, EC 1.3.8.1, 1.3.8.7). Catalysed by butyryl-CoA dehydrogenase: D0S48_09090; acyl-CoA dehydrogenase: D0S48_07660.
- Cortolone <=> Tetrahydrocortisone. Cortolone + NAD+ <=> Tetrahydrocortisone + NADH + H+ (R04831, EC 1.1.1.53). Catalysed by 3alpha(or 20beta)-hydroxysteroid dehydrogenase: D0S48_12500, D0S48_18415.
- Cortol <=> Urocortisol. Cortol + NAD+ <=> Urocortisol + NADH + H+ (R04834, EC 1.1.1.53). Catalysed by 3alpha(or 20beta)-hydroxysteroid dehydrogenase: D0S48_12500, D0S48_18415.
- Pregnanediol <=> Pregnanolone. Pregnanediol + NAD+ <=> Pregnanolone + NADH + H+ (R04847, EC 1.1.1.53). Catalysed by 3alpha(or 20beta)-hydroxysteroid dehydrogenase: D0S48_12500, D0S48_18415.
- 5-Hydroxyindoleacetaldehyde <=> 5-Hydroxyindoleacetate. 5-Hydroxyindoleacetaldehyde + NAD+ + H2O <=> 5-Hydroxyindoleacetate + H+ + NADH (R04903, EC 1.2.1.3). Catalysed by aldehyde dehydrogenase (NAD+): D0S48_01800, D0S48_06620, D0S48_07765.
- L-Selenocysteine <=> L-Selenocystathionine. O-Phosphorylhomoserine + L-Selenocysteine <=> L-Selenocystathionine + Orthophosphate (R04944, EC 2.5.1.48). Catalysed by cystathionine gamma-synthase: D0S48_09820.
- L-Selenocystathionine <=> Selenohomocysteine. L-Selenocystathionine + H2O <=> Selenohomocysteine + Ammonia + Pyruvate (R04941, EC 4.4.1.13). Catalysed by cysteine-S-conjugate beta-lyase: metC; cysteine-S-conjugate beta-lyase: D0S48_18910.
- L-Selenomethionine <=> Methaneselenol. L-Selenomethionine + H2O <=> Methaneselenol + Ammonia + 2-Oxobutanoate (R04770, EC 4.4.1.11). Catalysed by methionine-gamma-lyase: D0S48_19700.
- L-Selenomethionine <=> Selenomethionyl-tRNA(Met). ATP + L-Selenomethionine + tRNA(Met) <=> AMP + Diphosphate + Selenomethionyl-tRNA(Met) (R04773, EC 6.1.1.10). Catalysed by methionyl-tRNA synthetase: D0S48_01310, D0S48_12100.
- L-Selenocysteine <=> L-Selenocystathionine. O-Succinyl-L-homoserine + L-Selenocysteine <=> L-Selenocystathionine + Succinate (R04946, EC 2.5.1.48). Catalysed by cystathionine gamma-synthase: D0S48_09820.
- 2',3'-Cyclic GMP <=> Guanosine 3'-phosphate. 2',3'-Cyclic GMP + H2O <=> Guanosine 3'-phosphate (R05135, EC 3.1.4.16). Catalysed by 2',3'-cyclic-nucleotide 2'-phosphodiesterase / 3'-nucleotidase: D0S48_07860; 2',3'-cyclic-nucleotide 2'-phosphodiesterase: D0S48_05120.
- Guanosine 3'-phosphate <=> Guanosine. Guanosine 3'-phosphate + H2O <=> Guanosine + Orthophosphate (R02148, EC 3.1.3.6). Catalysed by 2',3'-cyclic-nucleotide 2'-phosphodiesterase / 3'-nucleotidase: D0S48_07860.
- trans-3-Chloroacrylic acid <=> trans-3-Chloroallyl aldehyde. trans-3-Chloroallyl aldehyde + H2O <=> trans-3-Chloroacrylic acid + 2 H+ (R05237, EC 1.2.1.3). Catalysed by aldehyde dehydrogenase (NAD+): D0S48_01800, D0S48_06620, D0S48_07765.
- trans-3-Chloroallyl aldehyde <=> trans-3-Chloro-2-propene-1-ol. trans-3-Chloro-2-propene-1-ol + NAD+ <=> trans-3-Chloroallyl aldehyde + NADH + H+ (R05233, EC 1.1.1.1). Catalysed by S-(hydroxymethyl)glutathione dehydrogenase / alcohol dehydrogenase: D0S48_06465, D0S48_16985.
- cis-3-Chloroacrylic acid <=> cis-3-Chloroallyl aldehyde. cis-3-Chloroallyl aldehyde + H2O <=> cis-3-Chloroacrylic acid + 2 H+ (R05238, EC 1.2.1.3). Catalysed by aldehyde dehydrogenase (NAD+): D0S48_01800, D0S48_06620, D0S48_07765.
- cis-3-Chloroallyl aldehyde <=> cis-3-Chloro-2-propene-1-ol. cis-3-Chloro-2-propene-1-ol + NAD+ <=> cis-3-Chloroallyl aldehyde + NADH + H+ (R05234, EC 1.1.1.1). Catalysed by S-(hydroxymethyl)glutathione dehydrogenase / alcohol dehydrogenase: D0S48_06465, D0S48_16985.
- Chloroacetic acid <=> Chloroacetaldehyde. Chloroacetaldehyde + NAD+ + H2O <=> Chloroacetic acid + NADH + H+ (R05286, EC 1.2.1.3). Catalysed by aldehyde dehydrogenase (NAD+): D0S48_01800, D0S48_06620, D0S48_07765.
- Chloroacetic acid <=> Glycolate. Chloroacetic acid + H2O <=> Glycolate + Hydrochloric acid (R05287, EC 3.8.1.2). Catalysed by 2-haloacid dehalogenase: D0S48_16355.
- 4-Chlorocatechol <=> 5-Chloro-2-hydroxymuconic semialdehyde. 4-Chlorocatechol + Oxygen <=> 5-Chloro-2-hydroxymuconic semialdehyde (R05406, EC 1.13.11.2). Catalysed by catechol 2,3-dioxygenase: D0S48_07035.
- (R,R)-Tartaric acid <=> 2-Hydroxy-3-oxosuccinate. (R,R)-Tartaric acid + NAD+ <=> 2-Hydroxy-3-oxosuccinate + NADH + H+ (R06180, EC 1.1.1.93). Catalysed by tartrate dehydrogenase/decarboxylase / D-malate dehydrogenase: D0S48_07775.
- (R)-Lipoate <=> Lipoyl-AMP. ATP + (R)-Lipoate <=> Diphosphate + Lipoyl-AMP (R07770, EC 6.3.1.20). Catalysed by lipoate---protein ligase: D0S48_17610.
- (S)-2-Aminobutanoate <=> 2-Oxobutanoate. (S)-2-Aminobutanoate + 2-Oxoglutarate <=> 2-Oxobutanoate + L-Glutamate (R10991, EC 2.6.1.42). Catalysed by branched-chain amino acid aminotransferase: D0S48_07530.
- (R)-Lipoate <=> Enzyme N6-(lipoyl)lysine. ATP + (R)-Lipoate + [Lipoyl-carrier protein]-L-lysine <=> Protein N6-(lipoyl)lysine + AMP + Diphosphate (R11143, EC 6.3.1.20). Catalysed by lipoate---protein ligase: D0S48_17610.
- Isomaltose <=> D-Glucose. Isomaltose + H2O <=> alpha-D-Glucose + D-Glucose (R01718, EC 3.2.1.10). Catalysed by oligo-1,6-glucosidase: D0S48_14100.
- Acyl-[acyl-carrier protein] <=> Acyl phosphate. Acyl-[acyl-carrier protein] + Orthophosphate <=> Acyl phosphate + Acyl-carrier protein (R12240, EC 2.3.1.274). Catalysed by phosphate acyltransferase: plsX (D0S48_05645).
- (R)-Lipoate <=> Lipoylprotein. ATP + (R)-Lipoate + Glycine cleavage system H <=> Lipoylprotein + AMP + Diphosphate (R12433, EC 6.3.1.20). Catalysed by lipoate---protein ligase: D0S48_17610.
- Dihydrolipoate <=> Dihydrolipoyl-AMP. ATP + Dihydrolipoate <=> Dihydrolipoyl-AMP + Diphosphate (R12434). Catalysed by lipoate---protein ligase: D0S48_17610.
- Acyl-[acyl-carrier protein] + Malonyl-[acyl-carrier protein] <=> 3-Oxoacyl-[acyl-carrier protein] + CO2 + Acyl-carrier protein (R02768, EC 2.3.1.179). Catalysed by 3-oxoacyl-[acyl-carrier-protein] synthase II: fabF.

[Other genes on the map]
- atpF (D0S48_08655): F-type H+-transporting ATPase subunit b [K02109]
- D0S48_08645: F0F1 ATP synthase subunit alpha [K02111; EC 7.1.2.2, 7.2.2.1]
- atpD (D0S48_08635): F0F1 ATP synthase subunit beta [K02112; EC 7.1.2.2, 7.2.2.1]
- D0S48_14220: hypothetical protein [K02112; EC 7.1.2.2, 7.2.2.1]
- D0S48_08640: F0F1 ATP synthase subunit gamma [K02115]
- D0S48_03440: b(o/a)3-type cytochrome-c oxidase subunit 1 [K02274; EC 7.1.1.9]
- D0S48_06165: cytochrome ubiquinol oxidase subunit I [K02274; EC 7.1.1.9]
- D0S48_03435: cytochrome B5 [K02275; EC 7.1.1.9]
- coxB (D0S48_06170): cytochrome c oxidase subunit II [K02275; EC 7.1.1.9]
- D0S48_06160: cytochrome (ubi)quinol oxidase subunit III [K02276; EC 7.1.1.9]
- ctaF (D0S48_06155): cytochrome c oxidase subunit IVB [K02277; EC 7.1.1.9]
- nagB (D0S48_10600): glucosamine-6-phosphate deaminase [K02564; EC 3.5.99.6]
- D0S48_19560: penicillin-binding protein [K03693]
- D0S48_18810: NAD(P)/FAD-dependent oxidoreductase [K03885; EC 1.6.5.9]
- D0S48_03615: ubiquinol-cytochrome c reductase iron-sulfur subunit [K03886; EC 7.1.1.8]
- D0S48_03610: cytochrome b6 [K03887; EC 7.1.1.8]
- D0S48_03605: cytochrome C oxidase Cbb3 [K03888; EC 7.1.1.8]
- D0S48_03495: PBP1A family penicillin-binding protein [K05366; EC 2.4.99.28, 3.4.16.4]
- D0S48_03855: D-alanyl-D-alanine carboxypeptidase [K07258; EC 3.4.16.4]
- D0S48_12260: D-alanyl-D-alanine carboxypeptidase [K07258; EC 3.4.16.4]
- dacB (D0S48_04915): D-alanyl-D-alanine carboxypeptidase/D-alanyl-D-alanine-endopeptidase [K07259; EC 3.4.16.4, 3.4.21.-]
- dacB (D0S48_09910): D-alanyl-D-alanine carboxypeptidase/D-alanyl-D-alanine-endopeptidase [K07259; EC 3.4.16.4, 3.4.21.-]
- D0S48_15115: D-alanyl-D-alanine carboxypeptidase family protein [K07260; EC 3.4.17.14]
- D0S48_17845: D-alanyl-D-alanine carboxypeptidase family protein [K07260; EC 3.4.17.14]
- D0S48_05990: penicillin-binding protein [K08724]
- D0S48_03260: pyridoxal phosphate-dependent aminotransferase [K08969; EC 2.6.1.117]
- crtI (D0S48_20355): phytoene desaturase [K10210; EC 1.14.99.44]
- D0S48_18890: penicillin-binding protein [K18770; EC 2.4.99.28, 3.4.16.4]
- D0S48_09225: PBP1A family penicillin-binding protein [K21464; EC 2.4.99.28, 3.4.16.4]
- D0S48_01545: class A beta-lactamase-related serine hydrolase [K21469; EC 3.4.16.4]
- D0S48_06885: FAA hydrolase family protein [K29029; EC 5.3.2.2]

[Modules complete in this genome]
- Lysine biosynthesis, DAP aminotransferase pathway, aspartate => lysine (M00527)
- Valine/isoleucine biosynthesis, pyruvate => valine / 2-oxobutanoate => isoleucine (M00019)
- Cysteine biosynthesis, serine => cysteine (M00021)
- Shikimate pathway, phosphoenolpyruvate + erythrose-4P => chorismate (M00022)
- Riboflavin biosynthesis, plants and bacteria, GTP => riboflavin/FMN/FAD (M00125)
- Histidine biosynthesis, PRPP => histidine (M00026)
- Ornithine biosynthesis, glutamate => ornithine (M00028)
- De novo purine biosynthesis, PRPP + glutamine => IMP (M00048)
- Adenine ribonucleotide biosynthesis, IMP => ADP,ATP (M00049)
- Guanine ribonucleotide biosynthesis, IMP => GDP,GTP (M00050)
- Pyrimidine ribonucleotide biosynthesis, UMP => UDP/UTP,CDP/CTP (M00052)
- Deoxyribonucleotide biosynthesis, ADP/GDP/CDP/UDP => dATP/dGTP/dCTP/dUTP (M00053)
- beta-Oxidation, acyl-CoA synthesis (M00086)
- Polyamine biosynthesis, arginine => agmatine => putrescine => spermidine (M00133)
- C1-unit interconversion, prokaryotes (M00140)
- Histidine degradation, histidine => N-formiminoglutamate => glutamate (M00045)
- Citrate cycle, first carbon oxidation, oxaloacetate => 2-oxoglutarate (M00010)
- Citrate cycle, second carbon oxidation, 2-oxoglutarate => oxaloacetate (M00011)
- Glyoxylate cycle (M00012)
- Glycolysis, core module involving three-carbon compounds (M00002)
- Gluconeogenesis, oxaloacetate => fructose-6P (M00003)
- PRPP biosynthesis, ribose-5P => PRPP (M00005)
- Glycolysis (Embden-Meyerhof pathway), glucose => pyruvate (M00001)
- Pantothenate biosynthesis, valine/L-aspartate => pantothenate (M00119)
- Lysine biosynthesis, acetyl-DAP pathway, aspartate => lysine (M00525)
- Pentose phosphate pathway, non-oxidative phase, fructose-6P => ribose-5P (M00007)
- Threonine biosynthesis, aspartate => homoserine => threonine (M00018)
- Coenzyme A biosynthesis, pantothenate => CoA (M00120)
- Cytochrome bc1 complex respiratory unit (M00151)
- Cytochrome c oxidase, prokaryotes (M00155)
- UDP-Glc biosynthesis, Glc => UDP-Glc (M00549)
- Glycine cleavage system (M00621)
- Cytochrome aa3-600 menaquinol oxidase (M00416)
- Isoleucine biosynthesis, threonine => 2-oxobutanoate => isoleucine (M00570)
- F-type ATPase, prokaryotes and chloroplasts (M00157)
- Phosphate acetyltransferase-acetate kinase pathway, acetyl-CoA => acetate (M00579)
- Leucine biosynthesis, 2-oxoisovalerate => 2-oxoisocaproate (M00432)
- Fatty acid biosynthesis, elongation (M00083)
- Pyruvate oxidation, pyruvate => acetyl-CoA (M00307)
- Cysteine biosynthesis, methionine => cysteine (M00609)
- beta-Oxidation (M00087)
- Phosphatidylethanolamine (PE) biosynthesis, PA => PS => PE (M00093)
- Arginine biosynthesis, ornithine => arginine (M00844)
- Lipoic acid biosynthesis, animals and bacteria, octanoyl-ACP => dihydrolipoyl-H => dihydrolipoyl-E2 (M00883)
- Proline degradation, proline => glutamate (M00970)
- Proline metabolism (M00972)
- Heme biosynthesis, bacteria, glutamyl-tRNA => coproporphyrin III => heme (M00926)
- UDP-GlcNAc biosynthesis, prokaryotes, Fru-6P => UDP-GlcNAc (M00909)
- Pyridoxal phosphate biosynthesis, R5P + glyceraldehyde-3P + glutamine => pyridoxal-P (M00916)
- Thiamine salvage pathway, HMP/HET => TMP (M00899)
- UDP-MurNAc biosynthesis, Fru-6P => UDP-MurNAc (M00995)
- UDP-ManNAc3NAcA biosynthesis, UDP-GlcNAc => UDP-ManNAc3NAcA (M01035)
